One subsystem of AGORA2 Streptococcus parauberis KCTC 11537, a genome-scale metabolic model of Streptococcus parauberis KCTC 11537, version 2.01: 31 reactions and 55 genes.

reaction | equation | compartment | EC | gene rule | PMID
6-phospho-beta-glucosidase | H2O + Salicin 6-phosphate => 2-(Hydroxymethyl)phenol + D-Glucose 6-phosphate | cytosol | 3.2.1.86 | g.3766.peg.2246 or g.3766.peg.2255 or g.3766.peg.2303 or g.3766.peg.2010 or g.3766.peg.2328 or g.3766.peg.2207 or g.3766.peg.2243 or g.3766.peg.1471 or g.3766.peg.755 | -
alpha-D-Glucose 6-phosphate ketol-isomerase | D-Glucose 6-phosphate <=> beta-D-glucose 6-phosphate | cytosol | 5.3.1.9 | g.3766.peg.1790 | -
beta-D-Glucose 6-phosphate ketol-isomerase | beta-D-glucose 6-phosphate <=> D-Fructose 6-phosphate | cytosol | 5.3.1.9 | g.3766.peg.1790 | -
Phosphofructokinase | ATP + D-Fructose 6-phosphate => ADP + D-Fructose 1,6-bisphosphate + H+ | cytosol | 2.7.1.11 | 936154.3.953_22.peg or 936154.3.954_22.peg | -
Fructose-Bisphosphate Aldolase | D-Fructose 1,6-bisphosphate <=> Dihydroxyacetone phosphate + Glyceraldehyde 3-phosphate | cytosol | 4.1.2.13 | 936154.3.1765_5.peg | -
Triose-Phosphate Isomerase | Dihydroxyacetone phosphate <=> Glyceraldehyde 3-phosphate | cytosol | 5.3.1.1 | 936154.3.481_45.peg | -
glyceraldehyde-3-phosphate dehydrogenase (NADP+) irreversible | Glyceraldehyde 3-phosphate + H2O + NADP+ => 3-Phospho-D-glycerate + 2 H+ + NADPH | cytosol | - | g.3766.peg.14 or g.3766.peg.394 | -
Phosphoglycerate Kinase | 3-Phospho-D-glycerate + ATP <=> 3-Phospho-D-glyceroyl phosphate + ADP | cytosol | 2.7.2.3 | 936154.3.2104_30.peg | -
Glyceraldehyde-3-Phosphate Dehydrogenase | Glyceraldehyde 3-phosphate + NAD+ + phosphate <=> 3-Phospho-D-glyceroyl phosphate + H+ + NADH | cytosol | 1.2.1.12, 1.2.1.59 | 936154.3.2105_11.peg | -
D-Glyceraldehyde-3-phosphate:NADP+ oxidoreductase(phosphorylating) | Glyceraldehyde 3-phosphate + NADP+ + phosphate <=> 3-Phospho-D-glyceroyl phosphate + H+ + NADPH | cytosol | 1.2.1.13, 1.2.1.59 | 936154.3.1069_12.peg or 936154.3.1234_12.peg or 936154.3.1235_12.peg | -
Phosphoglycerate Mutase | D-Glycerate 2-phosphate <=> 3-Phospho-D-glycerate | cytosol | 5.4.2.1, 5.4.2.11, 5.4.2.12 | 936154.3.1287_33.peg | -
Fructose-Bisphosphatase | D-Fructose 1,6-bisphosphate + H2O => D-Fructose 6-phosphate + phosphate | cytosol | 3.1.3.11 | 936154.3.494_9.peg | -
Glucose-6-Phosphate Isomerase | D-Glucose 6-phosphate <=> D-Fructose 6-phosphate | cytosol | 5.3.1.9 | 936154.3.2181_27.peg | -
phosphoglucomutase | beta D-Glucose 1-phosphate <=> beta-D-glucose 6-phosphate | cytosol | 5.4.2.2 | g.3766.peg.1805 or g.3766.peg.1805 | -
Phosphoglucomutase | D-Glucose 1-phosphate <=> D-Glucose 6-phosphate | cytosol | 5.4.2.2, 5.4.2.5, 5.4.2.8 | g.3766.peg.2076 or g.3766.peg.1805 | -
Salicin 6 phosphate glucohydrolase | H2O + Salicin 6-phosphate => 2-(Hydroxymethyl)phenol + beta-D-glucose 6-phosphate | cytosol | 3.2.1.86 | (g.3766.peg.2207 or g.3766.peg.755 or g.3766.peg.2243 or g.3766.peg.1471 or g.3766.peg.2303 or g.3766.peg.2246 or g.3766.peg.2255 or g.3766.peg.2328 or g.3766.peg.2010) or (g.3766.peg.2303 or g.3766.peg.2255 or g.3766.peg.2246 or g.3766.peg.2328 or g.3766.peg.2010 or g.3766.peg.2207 or g.3766.peg.755 or g.3766.peg.1471 or g.3766.peg.2243) | -
Arbutin 6-phosphate glucohydrolase | Arbutin 6-phosphate + H2O => D-Glucose 6-phosphate + Hydroquinone | cytosol | 3.2.1.86 | g.3766.peg.2246 or g.3766.peg.2255 or g.3766.peg.2303 or g.3766.peg.2010 or g.3766.peg.2328 or g.3766.peg.2207 or g.3766.peg.2243 or g.3766.peg.1471 or g.3766.peg.755 | -
Arbutin 6-phosphate glucohydrolase | Arbutin 6-phosphate + H2O => beta-D-glucose 6-phosphate + Hydroquinone | cytosol | 3.2.1.86 | (g.3766.peg.2328 or g.3766.peg.2010 or g.3766.peg.2303 or g.3766.peg.2255 or g.3766.peg.2246 or g.3766.peg.755 or g.3766.peg.1471 or g.3766.peg.2243 or g.3766.peg.2207) or (g.3766.peg.2207 or g.3766.peg.2243 or g.3766.peg.1471 or g.3766.peg.755 or g.3766.peg.2246 or g.3766.peg.2255 or g.3766.peg.2303 or g.3766.peg.2010 or g.3766.peg.2328) | -
alcohol dehydrogenase (ethanol) | Ethanol + NAD+ <=> Acetaldehyde + H+ + NADH | cytosol | 1.1.1.1, 1.1.1.71 | (g.3766.peg.1238 or g.3766.peg.225 or g.3766.peg.1032 or g.3766.peg.1022 or g.3766.peg.1010) or (g.3766.peg.1238 or g.3766.peg.1022 or g.3766.peg.1010 or g.3766.peg.1032 or g.3766.peg.225) | -
6-phospho-beta-glucosidase | 6-Phospho-beta-D-glucosyl-(1,4)-D-glucose + H2O => D-Glucose 6-phosphate + D-glucose | cytosol | 3.2.1.86 | (g.3766.peg.2207 or g.3766.peg.755 or g.3766.peg.2243 or g.3766.peg.1471 or g.3766.peg.2303 or g.3766.peg.2246 or g.3766.peg.2255 or g.3766.peg.2328 or g.3766.peg.2010) or (g.3766.peg.755 or g.3766.peg.2243 or g.3766.peg.1471 or g.3766.peg.2207 or g.3766.peg.2328 or g.3766.peg.2010 or g.3766.peg.2303 or g.3766.peg.2246 or g.3766.peg.2255) | -
Hexokinase (D-Glucose:ATP) | ATP + D-glucose => ADP + D-Glucose 6-phosphate + H+ | cytosol | 2.7.1.1, 2.7.1.2 | 936154.3.peg.1327 or 936154.3.peg.1328 | -
Enolase | D-Glycerate 2-phosphate <=> H2O + Phosphoenolpyruvate | cytosol | 4.2.1.11 | 936154.3.542_3.peg | -
Pyruvate Kinase | ADP + H+ + Phosphoenolpyruvate => ATP + Pyruvate | cytosol | 2.7.1.40 | 936154.3.952_36.peg | -
L-Lactate Dehydrogenase | L-lactate + NAD+ <=> H+ + NADH + Pyruvate | cytosol | 1.1.1.27 | g.3766.peg.2248 or g.3766.peg.2248 | -
Pyruvate,phosphate dikinase. | ATP + phosphate + Pyruvate => AMP + H+ + Phosphoenolpyruvate + Diphosphate | cytosol | 2.7.9.1 | g.3766.peg.1253 or g.3766.peg.1435 | -
fructose-1-phosphate kinase | ATP + D-Fructose 1-phosphate => ADP + D-Fructose 1,6-bisphosphate + H+ | cytosol | 2.7.1.56 | 936154.3.peg.671 | -
glucose-1-phosphate adenylyltransferase | ATP + D-Glucose 1-phosphate + H+ => ADP alpha-D-glucoside(2-) + Diphosphate | cytosol | 2.7.7.27 | g.3766.peg.1300 and (g.3766.peg.1536 or g.3766.peg.1393) | -
ATPD-glucose 6-phosphotransferase | ATP + beta D-glucose => ADP + beta-D-glucose 6-phosphate + H+ | cytosol | 2.7.1.1 | g.3766.peg.216 or g.3766.peg.345 | -
pyruvate dehydrogenase (dihydrolipoamide) reversible | S-Acetyldihydrolipoamide + CoA <=> Acetyl-CoA + dihydrolipoamide | cytosol | 2.3.1.12 | g.3766.peg.591 or g.3766.peg.401 | -
pyruvate dehydrogenase (dihydrolipoamide dehydrogenase) | dihydrolipoamide + NAD+ => H+ + lipoamide + NADH | cytosol | 1.8.1.4 | g.3766.peg.2307 or g.3766.peg.980 | -
Phosphofructokinase | ATP + D-Tagatose 6-phosphate => ADP + H+ + D-Tagatose 1,6-biphosphate | cytosol | 2.7.1.11 | (g.3766.peg.1192 and (g.3766.peg.1351 or g.3766.peg.1677)) or (g.3766.peg.2323 or g.3766.peg.2162) or g.3766.peg.1951 or g.3766.peg.726 | -

Subsystem: Glycolysis/gluconeogenesis